One subsystem of AGORA 1.03 Peptoniphilus lacrimalis DSM 7455, a genome-scale metabolic model of Peptoniphilus lacrimalis DSM 7455: 147 reactions and 77 genes.

reaction | equation | compartment | EC | gene rule | PMID
1,2 diacylglycerol transport (extracellular to cytoplasm, n-C18:0) | 1,2-Diacyl-sn-glycerol (dioctadecanoyl, n-C18:0) [extracellular space] => 1,2-Diacyl-sn-glycerol (dioctadecanoyl, n-C18:0) [cytosol] | several | - | - | -
2-Demethylmenaquinone 8 uptake via ABC transporter | 2-Demethylmenaquinone 8 [extracellular space] + ATP [cytosol] + H2O [cytosol] => 2-Demethylmenaquinone 8 [cytosol] + ADP [cytosol] + H+ [cytosol] + phosphate [cytosol] | several | - | - | -
2-Oxobutanoate transport via proton symport, reversible | 2-Oxobutanoate [extracellular space] + H+ [extracellular space] <=> 2-Oxobutanoate [cytosol] + H+ [cytosol] | several | - | - | -
3-Methyl-2-oxopentanoate transport via proton symport reversible | 3-methyl-2-oxopentanoate [extracellular space] + H+ [extracellular space] <=> 3-methyl-2-oxopentanoate [cytosol] + H+ [cytosol] | several | - | - | -
Acetaldehyde Reversible Transport | acetaldehyde [extracellular space] <=> acetaldehyde [cytosol] | several | - | - | -
N-Acetyl-D-glucosamine transport via PEP:Pyr PTS | N-acetyl-D-glucosamine [extracellular space] + Phosphoenolpyruvate [cytosol] => N-acetyl-D-glucosamine 6-phosphate(2-) [cytosol] + pyruvate [cytosol] | several | - | unknown genes and g.29655.CDS.10 and unknown gene | -
Acetate Reversible Transport via Proton Symport | acetate [extracellular space] + H+ [extracellular space] <=> acetate [cytosol] + H+ [cytosol] | several | - | - | -
adenine transport in via proton symport, reversible | Adenine [extracellular space] + H+ [extracellular space] <=> Adenine [cytosol] + H+ [cytosol] | several | - | - | -
L-alanyl-L-aspartate transport via ABC system | L-alanyl-L-aspartate [extracellular space] + ATP [cytosol] + H2O [cytosol] => ADP [cytosol] + L-alanyl-L-aspartate [cytosol] + H+ [cytosol] + phosphate [cytosol] | several | - | (g.29655.CDS.497 or g.29655.CDS.439) or g.29655.CDS.537 or (g.29655.CDS.631 or g.29655.CDS.317) or (g.29655.CDS.85 or g.29655.CDS.103) | -
L-alanyl-L-glutamine transport via ABC system | L-alanyl-L-glutamine [extracellular space] + ATP [cytosol] + H2O [cytosol] => ADP [cytosol] + L-alanyl-L-glutamine [cytosol] + H+ [cytosol] + phosphate [cytosol] | several | - | (g.29655.CDS.497 or g.29655.CDS.439) or g.29655.CDS.537 or (g.29655.CDS.317 or g.29655.CDS.631) or (g.29655.CDS.103 or g.29655.CDS.85) | -
L-alanyl-L-glutamate transport via ABC system | L-alanyl-L-glutamate [extracellular space] + ATP [cytosol] + H2O [cytosol] => ADP [cytosol] + L-alanyl-L-glutamate [cytosol] + H+ [cytosol] + phosphate [cytosol] | several | - | (g.29655.CDS.497 or g.29655.CDS.439) or g.29655.CDS.537 or (g.29655.CDS.631 or g.29655.CDS.317) or (g.29655.CDS.103 or g.29655.CDS.85) | -
L-alanylglycine transport via ABC system | L-alanylglycine [extracellular space] + ATP [cytosol] + H2O [cytosol] => ADP [cytosol] + L-alanylglycine [cytosol] + H+ [cytosol] + phosphate [cytosol] | several | - | (g.29655.CDS.497 or g.29655.CDS.439) or g.29655.CDS.537 or (g.29655.CDS.631 or g.29655.CDS.317) or (g.29655.CDS.103 or g.29655.CDS.85) | -
L-alanyl-L-histidine transport via ABC system | L-alanyl-L-histidine [extracellular space] + ATP [cytosol] + H2O [cytosol] => ADP [cytosol] + L-alanyl-L-histidine [cytosol] + H+ [cytosol] + phosphate [cytosol] | several | - | (g.29655.CDS.497 or g.29655.CDS.439) or g.29655.CDS.537 or (g.29655.CDS.317 or g.29655.CDS.631) or (g.29655.CDS.85 or g.29655.CDS.103) | -
L-alanyl-L-leucine transport via ABC system | L-alanyl-L-leucine [extracellular space] + ATP [cytosol] + H2O [cytosol] => ADP [cytosol] + L-alanyl-L-leucine [cytosol] + H+ [cytosol] + phosphate [cytosol] | several | - | (g.29655.CDS.497 or g.29655.CDS.439) or g.29655.CDS.537 or (g.29655.CDS.631 or g.29655.CDS.317) or (g.29655.CDS.85 or g.29655.CDS.103) | -
L-alanyl-L-threonine transport via ABC system | L-alanyl-L-threonine [extracellular space] + ATP [cytosol] + H2O [cytosol] => ADP [cytosol] + L-alanyl-L-threonine [cytosol] + H+ [cytosol] + phosphate [cytosol] | several | - | (g.29655.CDS.439 or g.29655.CDS.497) or g.29655.CDS.537 or (g.29655.CDS.317 or g.29655.CDS.631) or (g.29655.CDS.103 or g.29655.CDS.85) | -
Alanine-Sodium symporter | L-alanine [extracellular space] + Sodium [extracellular space] <=> L-alanine [cytosol] + Sodium [cytosol] | several | - | g.29655.CDS.1185 | -
AMP transport in via proton symport, irreversible | AMP [extracellular space] + H+ [extracellular space] => AMP [cytosol] + H+ [cytosol] | several | - | - | -
arbutin transport via PEP:Pyr PTS | Arbutin [extracellular space] + Phosphoenolpyruvate [cytosol] => Arbutin 6-phosphate [cytosol] + pyruvate [cytosol] | several | - | unknown genes and g.29655.CDS.10 | -
L-arabinose transport via ABC system | L-arabinose [extracellular space] + ATP [cytosol] + H2O [cytosol] => ADP [cytosol] + L-arabinose [cytosol] + H+ [cytosol] + phosphate [cytosol] | several | 3.6.3.17 | unknown genes and g.29655.CDS.795 | -
L arginine transport in via proton symport | L-argininium(1+) [extracellular space] + H+ [extracellular space] => L-argininium(1+) [cytosol] + H+ [cytosol] | several | - | - | -
Y+Lat2 Utilized Transport | L-argininium(1+) [extracellular space] + Ornithine [cytosol] <=> L-argininium(1+) [cytosol] + Ornithine [extracellular space] | several | - | g.29655.CDS.1186 | -
L-asparagine reversible transport via proton symport | L-asparagine [extracellular space] + H+ [extracellular space] <=> L-asparagine [cytosol] + H+ [cytosol] | several | - | - | -
L-aspartate reversible transport via proton symport | L-aspartate(1-) [extracellular space] + H+ [extracellular space] <=> L-aspartate(1-) [cytosol] + H+ [cytosol] | several | - | - | -
Biotin transport via ABC system | ATP [cytosol] + Biotin [extracellular space] + H2O [cytosol] => ADP [cytosol] + Biotin [cytosol] + H+ [cytosol] + phosphate [cytosol] | several | - | g.29655.CDS.985 or g.29655.CDS.1291 | -
butanesulfonate transport via ABC system | ATP [cytosol] + butanesulfonate [extracellular space] + H2O [cytosol] => ADP [cytosol] + butanesulfonate [cytosol] + H+ [cytosol] + phosphate [cytosol] | several | - | g.29655.CDS.44 and unknown gene and g.29655.CDS.242 | -
Butyrate Transport via Proton Symport, Reversible | butyrate [extracellular space] + H+ [extracellular space] <=> butyrate [cytosol] + H+ [cytosol] | several | - | - | -
Calcium transport via proton antiport, irreversible | calcium(2+) [extracellular space] + H+ [cytosol] => calcium(2+) [cytosol] + H+ [extracellular space] | several | - | unknown gene | -
cadmium transport out via ABC system | ATP [cytosol] + Cadmium [cytosol] + H2O [cytosol] => ADP [cytosol] + Cadmium [extracellular space] + H+ [cytosol] + phosphate [cytosol] | several | 3.6.3.3, 3.6.3.46 | g.29655.CDS.872 or g.29655.CDS.298 or g.29655.CDS.1364 | -
L-cysteinylglycine transport via ABC system | ATP [cytosol] + L-cysteinylglycine [extracellular space] + H2O [cytosol] => ADP [cytosol] + L-cysteinylglycine [cytosol] + H+ [cytosol] + phosphate [cytosol] | several | - | (g.29655.CDS.497 or g.29655.CDS.439) or g.29655.CDS.537 or (g.29655.CDS.631 or g.29655.CDS.317) or (g.29655.CDS.103 or g.29655.CDS.85) | -
choline transport via ABC system | ATP [cytosol] + Choline [extracellular space] + H2O [cytosol] => ADP [cytosol] + Choline [cytosol] + H+ [cytosol] + phosphate [cytosol] | several | - | g.29655.CDS.663 and g.29655.CDS.853 and g.29655.CDS.616 and g.29655.CDS.446 | -
Choline ABC transport | ATP [cytosol] + Choline sulfate [extracellular space] + H2O [cytosol] => ADP [cytosol] + Choline sulfate [cytosol] + H+ [cytosol] + phosphate [cytosol] | several | - | g.29655.CDS.446 and g.29655.CDS.616 and g.29655.CDS.853 and g.29655.CDS.663 | -
CO2 Transporter via Diffusion | CO2 [extracellular space] <=> CO2 [cytosol] | several | - | unknown gene | -
L-carnitine transport via ABC system | ATP [cytosol] + L-Carnitine [extracellular space] + H2O [cytosol] => ADP [cytosol] + L-Carnitine [cytosol] + H+ [cytosol] + phosphate [cytosol] | several | - | g.29655.CDS.853 and g.29655.CDS.663 and g.29655.CDS.616 and g.29655.CDS.446 | -
chromate transport out via proton antiport | chromate [cytosol] + H+ [extracellular space] <=> chromate [extracellular space] + H+ [cytosol] | several | - | g.29655.CDS.1450 | -
cytosine transport inout via proton symporter | cytosine [extracellular space] + H+ [extracellular space] <=> cytosine [cytosol] + H+ [cytosol] | several | - | - | -
L-cysteine reversible transport via proton symport | L-cysteine [extracellular space] + H+ [extracellular space] <=> L-cysteine [cytosol] + H+ [cytosol] | several | - | - | -
Cytidine Transport in via Proton Symport, Reversible | Cytidine [extracellular space] + H+ [extracellular space] <=> Cytidine [cytosol] + H+ [cytosol] | several | - | - | -
Cobalt transport via ABC system | ATP [cytosol] + Co2+ [extracellular space] + H2O [cytosol] => ADP [cytosol] + Co2+ [cytosol] + H+ [cytosol] + phosphate [cytosol] | several | - | - | -
deoxyadenosine transport in via proton symport reversible | 2-deoxyadenosine [extracellular space] + H+ [extracellular space] <=> 2-deoxyadenosine [cytosol] + H+ [cytosol] | several | - | - | -
M-diaminopimelic acid ABC transport | meso-2,6-Diaminoheptanedioate [extracellular space] + ATP [cytosol] + H2O [cytosol] => meso-2,6-Diaminoheptanedioate [cytosol] + ADP [cytosol] + H+ [cytosol] + phosphate [cytosol] | several | - | unknown gene | -
deoxycytidine transport in via proton symport reversible | Deoxycytidine [extracellular space] + H+ [extracellular space] <=> Deoxycytidine [cytosol] + H+ [cytosol] | several | - | - | -
Deoxyguanosine transport via proton symport reversible | Deoxyguanosine [extracellular space] + H+ [extracellular space] <=> Deoxyguanosine [cytosol] + H+ [cytosol] | several | - | - | -
Deoxyribose transport via ABC system | ATP [cytosol] + 2-deoxy-D-ribose [extracellular space] + H2O [cytosol] => ADP [cytosol] + 2-deoxy-D-ribose [cytosol] + H+ [cytosol] + phosphate [cytosol] | several | - | g.29655.CDS.659 and unknown genes | -
ethanesulfonate transport via ABC system | ATP [cytosol] + ethanesulfonate [extracellular space] + H2O [cytosol] => ADP [cytosol] + ethanesulfonate [cytosol] + H+ [cytosol] + phosphate [cytosol] | several | - | g.29655.CDS.242 and g.29655.CDS.44 and unknown gene | -
iron (II) transport via ABC system | ATP [cytosol] + Fe2+ [extracellular space] + H2O [cytosol] => ADP [cytosol] + Fe2+ [cytosol] + H+ [cytosol] + phosphate [cytosol] | several | - | g.29655.CDS.888 | -
Fe2 NAD oxidoreductase | 2 Fe2+ + H+ + NAD+ <=> 2 Fe3+ + NADH | cytosol | - | g.29655.CDS.1607 | -
iron (III) transport via ABC system | ATP [cytosol] + Fe3+ [extracellular space] + H2O [cytosol] => ADP [cytosol] + Fe3+ [cytosol] + H+ [cytosol] + phosphate [cytosol] | several | 3.6.3.30 | unknown gene | -
Folate transport via proton simport | Folate [extracellular space] + H+ [extracellular space] <=> Folate [cytosol] + H+ [cytosol] | several | - | unknown gene | -
formate transport via diffusion | Formate [extracellular space] <=> Formate [cytosol] | several | - | - | -
D-fructose transport via PEP:Pyr PTS | D-Fructose [extracellular space] + Phosphoenolpyruvate [cytosol] => D-Fructose 1-phosphate [cytosol] + pyruvate [cytosol] | several | - | unknown genes and g.29655.CDS.10 and unknown genes | -
fumarate reversible transport via symport | Fumarate [extracellular space] + H+ [extracellular space] <=> Fumarate [cytosol] + H+ [cytosol] | several | - | g.29655.CDS.413 | -
Galactitol transport via PEP:Pyr PTS | galactitol [extracellular space] + Phosphoenolpyruvate [cytosol] => Galactitol 1-phosphate [cytosol] + pyruvate [cytosol] | several | - | unknown gene and g.29655.CDS.10 and unknown genes | -
D-glucosamine transport via PEP:Pyr PTS | D-Glucosamine [extracellular space] + Phosphoenolpyruvate [cytosol] => D-Glucosamine 6-phosphate [cytosol] + pyruvate [cytosol] | several | - | unknown gene and g.29655.CDS.10 | -
D-glucose transport via ABC system | ATP [cytosol] + D-glucose [extracellular space] + H2O [cytosol] => ADP [cytosol] + D-glucose [cytosol] + H+ [cytosol] + phosphate [cytosol] | several | 3.6.3.17 | g.29655.CDS.795 and unknown genes | -
D-glucose transport via PEP:Pyr PTS | D-glucose [extracellular space] + Phosphoenolpyruvate [cytosol] => D-Glucose 6-phosphate [cytosol] + pyruvate [cytosol] | several | - | unknown genes and g.29655.CDS.10 | -
L-glutamine reversible transport via proton symport | L-glutamine [extracellular space] + H+ [extracellular space] <=> L-glutamine [cytosol] + H+ [cytosol] | several | - | - | -
Glutarate transport via proton symport, reversible | Glutarate [extracellular space] + H+ [extracellular space] <=> Glutarate [cytosol] + H+ [cytosol] | several | - | - | -
L-glutamate transport via proton symport, reversible | L-glutamate(1-) [extracellular space] + H+ [extracellular space] <=> L-glutamate(1-) [cytosol] + H+ [cytosol] | several | - | g.29655.CDS.1243 or g.29655.CDS.1306 | -
Glycyl-L-asparagine transport via ABC system | ATP [cytosol] + Glycyl-L-asparagine [extracellular space] + H2O [cytosol] => ADP [cytosol] + Glycyl-L-asparagine [cytosol] + H+ [cytosol] + phosphate [cytosol] | several | - | (g.29655.CDS.439 or g.29655.CDS.497) or g.29655.CDS.537 or (g.29655.CDS.317 or g.29655.CDS.631) or (g.29655.CDS.85 or g.29655.CDS.103) | -
Glycyl-L-aspartate transport via ABC system | ATP [cytosol] + Glycyl-L-aspartate [extracellular space] + H2O [cytosol] => ADP [cytosol] + Glycyl-L-aspartate [cytosol] + H+ [cytosol] + phosphate [cytosol] | several | - | (g.29655.CDS.497 or g.29655.CDS.439) or g.29655.CDS.537 or (g.29655.CDS.317 or g.29655.CDS.631) or (g.29655.CDS.103 or g.29655.CDS.85) | -
sn-Glycerol 3-phosphate transport via ABC system | ATP [cytosol] + Glycerol 3-phosphate [extracellular space] + H2O [cytosol] => ADP [cytosol] + Glycerol 3-phosphate [cytosol] + H+ [cytosol] + phosphate [cytosol] | several | 3.6.3.20 | g.29655.CDS.693 | -
Gly-Cys ABC transporter | ATP [cytosol] + Gly-Cys [extracellular space] + H2O [cytosol] => ADP [cytosol] + Gly-Cys [cytosol] + H+ [cytosol] + phosphate [cytosol] | several | - | (g.29655.CDS.497 or g.29655.CDS.439) or g.29655.CDS.537 or (g.29655.CDS.317 or g.29655.CDS.631) or (g.29655.CDS.85 or g.29655.CDS.103) | -
Glycerol Transport via Channel | Glycerol [cytosol] <=> Glycerol [extracellular space] | several | - | - | -
Glycyl-L-glutamine transport via ABC system | ATP [cytosol] + Glycyl-L-glutamine [extracellular space] + H2O [cytosol] => ADP [cytosol] + Glycyl-L-glutamine [cytosol] + H+ [cytosol] + phosphate [cytosol] | several | - | (g.29655.CDS.439 or g.29655.CDS.497) or g.29655.CDS.537 or (g.29655.CDS.317 or g.29655.CDS.631) or (g.29655.CDS.103 or g.29655.CDS.85) | -
Glycyl-L-glutamate transport via ABC system | ATP [cytosol] + Glycyl-L-glutamate [extracellular space] + H2O [cytosol] => ADP [cytosol] + Glycyl-L-glutamate [cytosol] + H+ [cytosol] + phosphate [cytosol] | several | - | (g.29655.CDS.497 or g.29655.CDS.439) or g.29655.CDS.537 or (g.29655.CDS.317 or g.29655.CDS.631) or (g.29655.CDS.85 or g.29655.CDS.103) | -
Transport of Glycylleucine by the Apical Pept1 Amino Acid Transporters | Glycylleucine [extracellular space] + H+ [extracellular space] => Glycylleucine [cytosol] + H+ [cytosol] | several | - | (g.29655.CDS.497 or g.29655.CDS.439) or g.29655.CDS.537 or (g.29655.CDS.631 or g.29655.CDS.317) or (g.29655.CDS.103 or g.29655.CDS.85) | -
Glycyl-L-methionine transport via ABC system | ATP [cytosol] + Glycyl-L-methionine [extracellular space] + H2O [cytosol] => ADP [cytosol] + Glycyl-L-methionine [cytosol] + H+ [cytosol] + phosphate [cytosol] | several | - | (g.29655.CDS.497 or g.29655.CDS.439) or g.29655.CDS.537 or (g.29655.CDS.631 or g.29655.CDS.317) or (g.29655.CDS.85 or g.29655.CDS.103) | -
Glycyl-L-phenylalanine transport via ABC system | ATP [cytosol] + Glycylphenylalanine [extracellular space] + H2O [cytosol] => ADP [cytosol] + Glycylphenylalanine [cytosol] + H+ [cytosol] + phosphate [cytosol] | several | - | (g.29655.CDS.497 or g.29655.CDS.439) or g.29655.CDS.537 or (g.29655.CDS.317 or g.29655.CDS.631) or (g.29655.CDS.85 or g.29655.CDS.103) | -
Glycyl-L-proline transport via ABC system | ATP [cytosol] + Glycylproline [extracellular space] + H2O [cytosol] => ADP [cytosol] + Glycylproline [cytosol] + H+ [cytosol] + phosphate [cytosol] | several | - | (g.29655.CDS.497 or g.29655.CDS.439) or g.29655.CDS.537 or (g.29655.CDS.317 or g.29655.CDS.631) or (g.29655.CDS.85 or g.29655.CDS.103) | -
Glycyl-L-tyrosine transport via ABC system | ATP [cytosol] + Glycyl-L-tyrosine [extracellular space] + H2O [cytosol] => ADP [cytosol] + Glycyl-L-tyrosine [cytosol] + H+ [cytosol] + phosphate [cytosol] | several | - | (g.29655.CDS.497 or g.29655.CDS.439) or g.29655.CDS.537 or (g.29655.CDS.631 or g.29655.CDS.317) or (g.29655.CDS.103 or g.29655.CDS.85) | -
glycine reversible transport via sodium symport | Glycine [extracellular space] + Sodium [extracellular space] <=> Glycine [cytosol] + Sodium [cytosol] | several | - | g.29655.CDS.131 or g.29655.CDS.344 | -
Transport of Guanine | Guanine [extracellular space] <=> Guanine [cytosol] | several | - | - | -
guanine transport in via proton symport | Guanine [extracellular space] + H+ [extracellular space] => Guanine [cytosol] + H+ [cytosol] | several | - | - | -
H2O Transport via Diffusion | H2O [extracellular space] <=> H2O [cytosol] | several | - | unknown gene | -
Heme transport via ABC system | ATP [cytosol] + H2O [cytosol] + Protoheme [extracellular space] => ADP [cytosol] + H+ [cytosol] + Protoheme [cytosol] + phosphate [cytosol] | several | 3.6.3.41 | unknown gene | -
hexanesulfonate transport via ABC system | ATP [cytosol] + H2O [cytosol] + hexanesulfonate [extracellular space] => ADP [cytosol] + H+ [cytosol] + hexanesulfonate [cytosol] + phosphate [cytosol] | several | - | g.29655.CDS.242 and g.29655.CDS.44 and unknown gene | -
Mercury (Hg+2) ABC transporter | ATP [cytosol] + H2O [cytosol] + Hg2+ [cytosol] => ADP [cytosol] + H+ [cytosol] + Hg2+ [extracellular space] + phosphate [cytosol] | several | - | g.29655.CDS.872 or g.29655.CDS.298 or g.29655.CDS.1364 | -
L-histidine reversible transport via proton symport | H+ [extracellular space] + L-histidine [extracellular space] <=> H+ [cytosol] + L-histidine [cytosol] | several | - | - | -
Hypoxanthine transport irreversible | Hypoxanthine [extracellular space] => Hypoxanthine [cytosol] | several | - | g.29655.CDS.1588 | -
L-isoleucine transport via ABC system | ATP [cytosol] + H2O [cytosol] + L-isoleucine [extracellular space] => ADP [cytosol] + H+ [cytosol] + L-isoleucine [cytosol] + phosphate [cytosol] | several | - | g.29655.CDS.410 or g.29655.CDS.804 or (g.29655.CDS.55 or g.29655.CDS.685) or g.29655.CDS.554 or g.29655.CDS.88 | -
L-isoleucine reversible transport via proton symport | H+ [extracellular space] + L-isoleucine [extracellular space] <=> H+ [cytosol] + L-isoleucine [cytosol] | several | - | g.29655.CDS.393 or g.29655.CDS.986 or g.29655.CDS.485 | -
isethionate transport via ABC system | ATP [cytosol] + H2O [cytosol] + Isethionic acid [extracellular space] => ADP [cytosol] + H+ [cytosol] + Isethionic acid [cytosol] + phosphate [cytosol] | several | - | g.29655.CDS.242 and unknown gene and g.29655.CDS.44 | -
potassium proton antiporter | H+ [extracellular space] + potassium [cytosol] <=> H+ [cytosol] + potassium [extracellular space] | several | - | g.29655.CDS.26 or g.29655.CDS.1487 or (g.29655.CDS.1557 or g.29655.CDS.963) or g.29655.CDS.498 | -
L-cysteate transport via ABC system | L-cysteate(1-) [extracellular space] + ATP [cytosol] + H2O [cytosol] => L-cysteate(1-) [cytosol] + ADP [cytosol] + H+ [cytosol] + phosphate [cytosol] | several | - | g.29655.CDS.44 and unknown gene and g.29655.CDS.242 | -
L-leucine transport via ABC system | ATP [cytosol] + H2O [cytosol] + L-leucine [extracellular space] => ADP [cytosol] + H+ [cytosol] + L-leucine [cytosol] + phosphate [cytosol] | several | - | g.29655.CDS.410 or g.29655.CDS.804 or (g.29655.CDS.685 or g.29655.CDS.55) or g.29655.CDS.554 or g.29655.CDS.88 | -
L-leucine reversible transport via proton symport | H+ [extracellular space] + L-leucine [extracellular space] <=> H+ [cytosol] + L-leucine [cytosol] | several | - | g.29655.CDS.485 or g.29655.CDS.393 or g.29655.CDS.986 | -
L-lysine reversible transport via proton symport | H+ [extracellular space] + L-lysinium(1+) [extracellular space] <=> H+ [cytosol] + L-lysinium(1+) [cytosol] | several | - | unknown gene | -
maltose transport via ABC system | ATP [cytosol] + H2O [cytosol] + Maltose [extracellular space] => ADP [cytosol] + H+ [cytosol] + Maltose [cytosol] + phosphate [cytosol] | several | 3.6.3.19 | g.29655.CDS.795 and unknown genes | -
maltose transport via PEP:Pyr PTS | Maltose [extracellular space] + Phosphoenolpyruvate [cytosol] => Maltose 6-phosphate [cytosol] + pyruvate [cytosol] | several | - | unknown genes and g.29655.CDS.10 and unknown gene | -
D-mannose transport via PEP:Pyr PTS | D-Mannose [extracellular space] + Phosphoenolpyruvate [cytosol] => D-Mannose 6-phosphate [cytosol] + pyruvate [cytosol] | several | - | unknown gene and g.29655.CDS.10 and unknown genes | -
L-methionyl-L-alanine transport via ABC system | ATP [cytosol] + H2O [cytosol] + L-methionyl-L-alanine [extracellular space] => ADP [cytosol] + H+ [cytosol] + L-methionyl-L-alanine [cytosol] + phosphate [cytosol] | several | - | (g.29655.CDS.439 or g.29655.CDS.497) or g.29655.CDS.537 or (g.29655.CDS.631 or g.29655.CDS.317) or (g.29655.CDS.103 or g.29655.CDS.85) | -
D-methionine transport via ABC system | ATP [cytosol] + H2O [cytosol] + D-Methionine [extracellular space] => ADP [cytosol] + H+ [cytosol] + D-Methionine [cytosol] + phosphate [cytosol] | several | - | unknown gene and g.29655.CDS.1174 and g.29655.CDS.1100 | -
L-methionine S-oxide transport via ABC system | ATP [cytosol] + H2O [cytosol] + L-Methionine Sulfoxide [extracellular space] => ADP [cytosol] + H+ [cytosol] + L-Methionine Sulfoxide [cytosol] + phosphate [cytosol] | several | - | g.29655.CDS.1174 and g.29655.CDS.1100 and unknown gene | -
L-methionine R-oxide transport via ABC system | ATP [cytosol] + H2O [cytosol] + L-methionine-R-sulfoxide [extracellular space] => ADP [cytosol] + H+ [cytosol] + L-methionine-R-sulfoxide [cytosol] + phosphate [cytosol] | several | - | g.29655.CDS.1100 and g.29655.CDS.1174 and unknown gene | -
L-methionine transport via ABC system | ATP [cytosol] + H2O [cytosol] + L-methionine [extracellular space] => ADP [cytosol] + H+ [cytosol] + L-methionine [cytosol] + phosphate [cytosol] | several | - | g.29655.CDS.1100 and g.29655.CDS.1174 and unknown gene | -
L-methionine reversible transport via proton symport | H+ [extracellular space] + L-methionine [extracellular space] <=> H+ [cytosol] + L-methionine [cytosol] | several | - | - | -
Menaquinone Secretion/ Uptake (Menaquinone 8) | Menaquinone 8 [cytosol] <=> Menaquinone 8 [extracellular space] | several | - | - | -
mannitol transport via PEP:Pyr PTS | D-Mannitol [extracellular space] + Phosphoenolpyruvate [cytosol] => D-Mannitol 1-phosphate [cytosol] + pyruvate [cytosol] | several | - | unknown genes and g.29655.CDS.10 and unknown gene | -
manganese transport via ABC system | ATP [cytosol] + H2O [cytosol] + Mn2+ [extracellular space] => ADP [cytosol] + H+ [cytosol] + Mn2+ [cytosol] + phosphate [cytosol] | several | 3.6.3.35 | g.29655.CDS.346 and g.29655.CDS.543 and g.29655.CDS.442 and g.29655.CDS.806 | -
MOPS transport via ABC system | ATP [cytosol] + H2O [cytosol] + 3-(n-Morpholino)Propanesulfonic Acid [extracellular space] => ADP [cytosol] + H+ [cytosol] + 3-(n-Morpholino)Propanesulfonic Acid [cytosol] + phosphate [cytosol] | several | - | g.29655.CDS.242 and unknown gene and g.29655.CDS.44 | -
methanesulfonate transport via ABC system (periplasm) | ATP [cytosol] + H2O [cytosol] + methanesulfonate [extracellular space] => ADP [cytosol] + H+ [cytosol] + methanesulfonate [cytosol] + phosphate [cytosol] | several | - | g.29655.CDS.242 and unknown gene and g.29655.CDS.44 | -
Nicotinic acid transport by proton symport reversible | H+ [cytosol] + Nicotinate [cytosol] <=> H+ [extracellular space] + Nicotinate [extracellular space] | several | - | - | -
Sodium Proton Antiporter (H:Na Is 1:1) | H+ [extracellular space] + Sodium [cytosol] <=> H+ [cytosol] + Sodium [extracellular space] | several | - | g.29655.CDS.582 or ((g.29655.CDS.624 or g.29655.CDS.564 or g.29655.CDS.1710) and g.29655.CDS.582) | -
Transport of Ammonium ion | Ammonium [extracellular space] <=> Ammonium [cytosol] | several | - | - | -
nitrate transport via ABC system | ATP [cytosol] + H2O [cytosol] + Nitrate [extracellular space] => ADP [cytosol] + H+ [cytosol] + Nitrate [cytosol] + phosphate [cytosol] | several | - | g.29655.CDS.115 | -
O2 Transport (Diffusion) | O2 [extracellular space] <=> O2 [cytosol] | several | - | unknown gene | -
Lead (Pb+2) ABC transporter | ATP [cytosol] + H2O [cytosol] + Lead [cytosol] => ADP [cytosol] + H+ [cytosol] + Lead [extracellular space] + phosphate [cytosol] | several | - | g.29655.CDS.872 or g.29655.CDS.298 or g.29655.CDS.1364 | -
L-phenylalanine reversible transport via proton symport | H+ [extracellular space] + L-phenylalanine [extracellular space] <=> H+ [cytosol] + L-phenylalanine [cytosol] | several | - | - | -
phosphate transport via ABC system | ATP [cytosol] + H2O [cytosol] + phosphate [extracellular space] => ADP [cytosol] + H+ [cytosol] + 2 phosphate [cytosol] | several | 3.6.3.27 | g.29655.CDS.469 and g.29655.CDS.638 and g.29655.CDS.580 and g.29655.CDS.790 | -
PIt7ir | 3 Sodium [extracellular space] + phosphate [extracellular space] => 3 Sodium [cytosol] + phosphate [cytosol] | several | - | g.29655.CDS.1683 | -
Pantothenate transport via ECF transporter | ATP [cytosol] + H2O [cytosol] + (R)-Pantothenate [extracellular space] => ADP [cytosol] + H+ [cytosol] + phosphate [cytosol] + (R)-Pantothenate [cytosol] | several | - | - | -
propionate transporter, irreversible | propionate [cytosol] => propionate [extracellular space] | several | - | - | -
L-Proline Reversible Transport via Proton Symport | H+ [extracellular space] + L-proline [extracellular space] <=> H+ [cytosol] + L-proline [cytosol] | several | - | - | -
Putrescine-ABC transport | ATP [cytosol] + H2O [cytosol] + Putrescine [extracellular space] => ADP [cytosol] + H+ [cytosol] + phosphate [cytosol] + Putrescine [cytosol] | several | 3.6.3.31 | unknown gene and g.29655.CDS.687 and g.29655.CDS.377 and g.29655.CDS.318 and g.29655.CDS.456 and unknown genes | -
Pyridoxamine transport via ECF transporter | ATP [cytosol] + H2O [cytosol] + Pyridoxamine [extracellular space] => ADP [cytosol] + H+ [cytosol] + phosphate [cytosol] + Pyridoxamine [cytosol] | several | - | - | -
Pyridoxine transport via ECF transporter | ATP [cytosol] + H2O [cytosol] + Pyridoxine [extracellular space] => ADP [cytosol] + H+ [cytosol] + phosphate [cytosol] + Pyridoxine [cytosol] | several | - | - | -
Pyridoxal transport via ECF transporter | ATP [cytosol] + H2O [cytosol] + Pyridoxal [extracellular space] => ADP [cytosol] + H+ [cytosol] + phosphate [cytosol] + Pyridoxal [cytosol] | several | - | - | -
Ubiquinone-8 uptake via ABC transporter | ATP [cytosol] + H2O [cytosol] + Ubiquinone-8 [extracellular space] => ADP [cytosol] + H+ [cytosol] + phosphate [cytosol] + Ubiquinone-8 [cytosol] | several | - | - | -
riboflavin transport in via proton symport reversible | H+ [extracellular space] + Riboflavin [extracellular space] <=> H+ [cytosol] + Riboflavin [cytosol] | several | - | g.29655.CDS.891 | -
salicin transport via PEP:Pyr PTS | Phosphoenolpyruvate [cytosol] + Salicin [extracellular space] => pyruvate [cytosol] + Salicin 6-phosphate [cytosol] | several | - | unknown genes and g.29655.CDS.10 | -
D sorbitol transport via PEPPyr PTS | Phosphoenolpyruvate [cytosol] + D-glucitol [extracellular space] => pyruvate [cytosol] + D-Sorbitol 6-phosphate [cytosol] | several | - | unknown genes and g.29655.CDS.10 and unknown genes | -
L-serine reversible transport via proton symport | H+ [extracellular space] + L-serine [extracellular space] <=> H+ [cytosol] + L-serine [cytosol] | several | - | - | -
Siroheme transport via ABC system | ATP [cytosol] + H2O [cytosol] + Siroheme [extracellular space] => ADP [cytosol] + H+ [cytosol] + phosphate [cytosol] + Siroheme [cytosol] | several | - | - | -
sulfate transport in via proton symport | H+ [extracellular space] + sulfate [extracellular space] <=> H+ [cytosol] + sulfate [cytosol] | several | - | unknown gene | -
spermidine transport via ABC system | ATP [cytosol] + H2O [cytosol] + Spermidine [extracellular space] => ADP [cytosol] + H+ [cytosol] + phosphate [cytosol] + Spermidine [cytosol] | several | 3.6.3.31 | unknown gene and g.29655.CDS.318 and g.29655.CDS.377 and g.29655.CDS.687 and g.29655.CDS.456 and unknown genes | -
succinate transport via proton symport | H+ [extracellular space] + Succinate [extracellular space] <=> H+ [cytosol] + Succinate [cytosol] | several | - | - | -
sucrose transport via PEP:Pyr PTS | Phosphoenolpyruvate [cytosol] + Sucrose [extracellular space] => pyruvate [cytosol] + Sucrose 6-phosphate [cytosol] | several | - | unknown genes and g.29655.CDS.10 and unknown gene | -
sulfoacetate transport via ABC system | ATP [cytosol] + H2O [cytosol] + sulfoacetate [extracellular space] => ADP [cytosol] + H+ [cytosol] + phosphate [cytosol] + sulfoacetate [cytosol] | several | - | g.29655.CDS.242 and g.29655.CDS.44 and unknown gene | -
taurine transport via ABC system | ATP [cytosol] + H2O [cytosol] + Taurine [extracellular space] => ADP [cytosol] + H+ [cytosol] + phosphate [cytosol] + Taurine [cytosol] | several | 3.6.3.36 | (g.29655.CDS.44 and unknown gene and g.29655.CDS.242) or g.29655.CDS.115 | -
Thymidine Transport in via Proton Symport Reversible | H+ [extracellular space] + Thymidine [extracellular space] <=> H+ [cytosol] + Thymidine [cytosol] | several | - | - | -
Thiamine Transport in via Proton Antiport | H+ [cytosol] + Thiamin [extracellular space] <=> H+ [extracellular space] + Thiamin [cytosol] | several | - | unknown gene | -
L-threonine reversible transport via proton symport | H+ [extracellular space] + L-threonine [extracellular space] <=> H+ [cytosol] + L-threonine [cytosol] | several | - | - | -
trehalose transport via PEP:Pyr PTS | Phosphoenolpyruvate [cytosol] + Trehalose [extracellular space] => pyruvate [cytosol] + alpha,alpha-Trehalose 6-phosphate [cytosol] | several | 2.7.1.69 | unknown gene and g.29655.CDS.10 and unknown genes | -
L-tryptophan reversible transport via proton symport | H+ [extracellular space] + L-tryptophan [extracellular space] <=> H+ [cytosol] + L-tryptophan [cytosol] | several | - | g.29655.CDS.432 | -
L-tyrosine reversible transport via proton symport | H+ [extracellular space] + L-tyrosine [extracellular space] <=> H+ [cytosol] + L-tyrosine [cytosol] | several | - | - | -
uracil transport in via proton symport reversible | H+ [extracellular space] + uracil [extracellular space] <=> H+ [cytosol] + uracil [cytosol] | several | - | g.29655.CDS.1289 | -
L-valine transport via ABC system | ATP [cytosol] + H2O [cytosol] + L-valine [extracellular space] => ADP [cytosol] + H+ [cytosol] + phosphate [cytosol] + L-valine [cytosol] | several | - | g.29655.CDS.410 or g.29655.CDS.804 or (g.29655.CDS.55 or g.29655.CDS.685) or g.29655.CDS.554 or g.29655.CDS.88 | -
L-valine reversible transport via proton symport | H+ [extracellular space] + L-valine [extracellular space] <=> H+ [cytosol] + L-valine [cytosol] | several | - | g.29655.CDS.393 or g.29655.CDS.986 or g.29655.CDS.485 | -
zinc transport via ABC system | ATP [cytosol] + H2O [cytosol] + Zinc [extracellular space] => ADP [cytosol] + H+ [cytosol] + phosphate [cytosol] + Zinc [cytosol] | several | 3.6.3.5 | (g.29655.CDS.883 or g.29655.CDS.822) and g.29655.CDS.423 and (g.29655.CDS.224 or g.29655.CDS.767) | -
Major Facilitator (Mfs) Tcdb:2.A.18.6.3 | L-glutamate(1-) [extracellular space] + Sodium [extracellular space] => L-glutamate(1-) [cytosol] + Sodium [cytosol] | several | - | - | -
Major Facilitator(MFS) TCDB:2.A.1.14.6 | Chloride [extracellular space] <=> Chloride [cytosol] | several | - | unknown gene | -
Copper transport via ABC system | ATP [cytosol] + Cu2+ [extracellular space] + H2O [cytosol] => ADP [cytosol] + Cu2+ [cytosol] + H+ [cytosol] + phosphate [cytosol] | several | 3.6.3.4 | g.29655.CDS.298 or g.29655.CDS.872 or g.29655.CDS.1364 | -
Copper export via ATPase | ATP [cytosol] + Cu2+ [cytosol] + H2O [cytosol] => ADP [cytosol] + Cu2+ [extracellular space] + H+ [cytosol] + phosphate [cytosol] | several | 3.6.3, 3.6.3.4 | g.29655.CDS.1364 or g.29655.CDS.298 or g.29655.CDS.872 | -
magnesium transport via ABC system | ATP [cytosol] + H2O [cytosol] + magnesium [extracellular space] => ADP [cytosol] + H+ [cytosol] + magnesium [cytosol] + phosphate [cytosol] | several | 3.6.3.2 | unknown gene | -
magnesium transport in/out via permease (no H+) | magnesium [cytosol] <=> magnesium [extracellular space] | several | - | g.29655.CDS.438 or g.29655.CDS.94 | -
D-ribose transport out via ABC system | ATP [cytosol] + H2O [cytosol] + D-ribose [cytosol] => ADP [cytosol] + H+ [cytosol] + phosphate [cytosol] + D-ribose [extracellular space] | several | - | unknown genes and g.29655.CDS.659 | -
D-ribose transport via ABC system | ATP [cytosol] + H2O [cytosol] + D-ribose [extracellular space] => ADP [cytosol] + H+ [cytosol] + phosphate [cytosol] + D-ribose [cytosol] | several | 3.6.3.17 | unknown genes and g.29655.CDS.659 | -

Subsystem: Transport, extracellular